Pathway: Glyoxylate and dicarboxylate metabolism - Mycobacterium leprae Br4923
KEGG pathway mlb00630
Organism: Mycobacterium leprae Br4923 (Prokaryotes > Bacteria > Actinomycetota > Mycobacterium)
Genes are placed on KEGG's reference pathway by orthology. The organism may not use every step.
Only part of this genome's gene assignments is listed here.
Class: Metabolism > Carbohydrate metabolism

Glyoxylate cycle (module M00012, complete in this genome):
Step 1: Acetyl-CoA + Oxaloacetate <=> Citrate. Citrate + CoA <=> Acetyl-CoA + H2O + Oxaloacetate (R00351, EC 2.3.3.1). Catalysed by citrate synthase: gltA2 (MLBr02130).
Step 2: Citrate <=> cis-Aconitate. Citrate <=> cis-Aconitate + H2O (R01325, EC 4.2.1.3). Catalysed by aconitate hydratase A / 2-methylisocitrate dehydratase: acn (MLBr01814).
Step 3: cis-Aconitate <=> Isocitrate. Isocitrate <=> cis-Aconitate + H2O (R01900, EC 4.2.1.3). Catalysed by aconitate hydratase A / 2-methylisocitrate dehydratase: acn.
Step 4: Isocitrate => Glyoxylate. Isocitrate <=> Succinate + Glyoxylate (R00479, EC 4.1.3.1). Catalysed by isocitrate/methylisocitrate lyase: aceA (MLBr01985).
Step 5: Acetyl-CoA + Glyoxylate <=> (S)-Malate. (S)-Malate + CoA <=> Acetyl-CoA + H2O + Glyoxylate (R00472, EC 2.3.3.9). Catalysed by malate synthase: glcB (MLBr02069).
Step 6: (S)-Malate <=> Oxaloacetate. (S)-Malate + NAD+ <=> Oxaloacetate + NADH + H+ (R00342, EC 1.1.1.37). Catalysed by malate dehydrogenase: mdh (MLBr01091).

Propanoyl-CoA metabolism, propanoyl-CoA => succinyl-CoA (module M00741, complete in this genome):
Step 1: Propanoyl-CoA => (S)-Methylmalonyl-CoA. ATP + Propanoyl-CoA + HCO3- <=> ADP + Orthophosphate + (S)-Methylmalonyl-CoA (R01859, EC 6.4.1.3). Catalysed by acetyl-CoA/propionyl-CoA/long-chain acyl-CoA carboxylase, biotin carboxylase, biotin carboxyl carrier protein: bccA (MLBr00726); acetyl-CoA/propionyl-CoA carboxylase carboxyl transferase subunit: MLBr01657; propionyl-CoA/long-chain acyl-CoA carboxylase carboxyl transferase subunit: accD5 (MLBr00731); acyl-CoA carboxylase epsilon subunit: MLBr00730.
Step 2: (S)-Methylmalonyl-CoA => (R)-Methylmalonyl-CoA. (R)-Methylmalonyl-CoA <=> (S)-Methylmalonyl-CoA (R02765, EC 5.1.99.1). Catalysed by methylmalonyl-CoA/ethylmalonyl-CoA epimerase: MLBr01157.
Step 3: (R)-Methylmalonyl-CoA <=> Succinyl-CoA (R00833, EC 5.4.99.2). Catalysed by methylmalonyl-CoA mutase: mutB (MLBr01799), mutA (MLBr01800).

Further reactions:
Acetyl-CoA => Acetoacetyl-CoA. 2 Acetyl-CoA <=> CoA + Acetoacetyl-CoA (R00238, EC 2.3.1.9). Catalysed by acetyl-CoA C-acetyltransferase: fadA4 (MLBr01158), fadA (MLBr02162), fadA2 (MLBr02564).
(2S)-Ethylmalonyl-CoA <=> (2R)-Ethylmalonyl-CoA (R09979, EC 5.1.99.1). Catalysed by methylmalonyl-CoA/ethylmalonyl-CoA epimerase: MLBr01157.
Glycolate + Oxygen <=> Glyoxylate + Hydrogen peroxide (R00475, EC 1.1.3.15). Catalysed by glycolate dehydrogenase FAD-linked subunit: MLBr01103.
Glycine => L-Serine. 5,10-Methylenetetrahydrofolate + Glycine + H2O <=> Tetrahydrofolate + L-Serine (R00945, EC 2.1.2.1). Catalysed by glycine hydroxymethyltransferase: glyA (MLBr01953).
Glycine => Ammonia. Glycine + Tetrahydrofolate + NAD+ <=> 5,10-Methylenetetrahydrofolate + Ammonia + CO2 + NADH + H+ (R01221, EC 1.4.1.27). Catalysed by glycine cleavage system P protein (glycine dehydrogenase): gcvB (MLBr02072); dihydrolipoyl dehydrogenase: lpd (MLBr02387); glycine cleavage system T protein (aminomethyltransferase): gcvT (MLBr00865); glycine cleavage system H protein: gcvH (MLBr02077).
2-Oxoglutarate + Glyoxylate => 2-Hydroxy-3-oxoadipate. 2-Hydroxy-3-oxoadipate + CO2 <=> 2-Oxoglutarate + Glyoxylate (R00474, EC 2.2.1.5). Catalysed by multifunctional 2-oxoglutarate metabolism enzyme: odhA (MLBr01095).
Glycolate => Glyoxylate. Glycolate + Acceptor <=> Glyoxylate + Reduced acceptor (R00476, EC 1.1.99.14). Catalysed by glycolate dehydrogenase FAD-linked subunit: MLBr01103.
L-Glutamate => L-Glutamine. ATP + L-Glutamate + Ammonia <=> ADP + Orthophosphate + L-Glutamine (R00253, EC 6.3.1.2). Catalysed by glutamine synthetase: glnA (MLBr00925), glnA2 (MLBr01631).

Modules complete in this genome:
Glyoxylate cycle (M00012)
Propanoyl-CoA metabolism, propanoyl-CoA => succinyl-CoA (M00741)
Glycine cleavage system (M00621)
